sporopollenin precursors biosynthesis in an organism or community that the file does not name
Subsystem of Generated from BioCyc Pathway/Genome Database (SystemsBioinformatics/pub-data), a genome-scale metabolic model of an organism or community that the file does not name. It holds 4 reactions and 5 genes.
The model file names no subsystems; reactions are grouped by the subsystem or pathway that their identifiers have in BiGG, VMH, KEGG or MetaCyc, so a group may be only a fragment of its pathway.

- lauroyl-CoA + H2O → H+ + laurate + coenzyme A in the CCO-CYTOSOL. fatty-acid-CoA thioesterase (dodecanoate) (EC 3.1.2.2), encoded by (BP2807) or (BP1733).
- 18-hydroxyoleate + coenzyme A + ATP ⇌ 18-hydroxyoleoyl-CoA + diphosphate + AMP in the CCO-CYTOSOL. RXN-16402 (EC 6.2.1.3), encoded by (BP2811) or (BP1099) or (BP3246).
- 18-hydroxystearate + coenzyme A + ATP ⇌ 18-hydroxystearoyl-CoA + diphosphate + AMP in the CCO-CYTOSOL. RXN-16401 (EC 6.2.1.3), encoded by (BP2811) or (BP1099) or (BP3246).
- coenzyme A + 7-hydroxylaurate + ATP → 7-hydroxylauroyl-CoA + diphosphate + AMP in the CCO-CYTOSOL. butanoate:CoA ligase (AMP-forming) (EC 6.2.1.3), encoded by (BP2811) or (BP1099) or (BP3246).